One subsystem of 272944.4 (emmamglass/ProbioticsAndWomensHealth), a genome-scale metabolic model of Rickettsia conorii str. Malish 7: 4 reactions and 1 gene.
The model file names no subsystems; reactions are grouped by the subsystem or pathway that their identifiers have in BiGG, VMH, KEGG or MetaCyc, so a group may be only a fragment of its pathway.
The model names genes by KEGG entries, such as mtv:RVBD_0781. These are probably homologs, not this organism's own genes.

1. 4-Hydroxyphenylpyruvate:oxygen oxidoreductase (decarboxylating), EC 1.2.3.13
   2 p-hydroxyphenylpyruvate + O2 -> 2 4-Hydroxyphenylacetate + 2 CO2  (cytosol)

2. 1,2-Benzenediol:oxygen oxidoreductase, EC 1.10.3.1
   2 L-Tyrosine + O2 -> 2 L-Dopa  (cytosol)

3. 3,4-Dihydroxy-L-Phenylalanine:Oxygen 4,5-Oxidoreductase (Recyclizing), EC 1.13.11.-, 1.13.11.29
   L-Dopa + O2 -> 4-(L-Alanin-3-yl)-2-hydroxy-cis,cis-muconate 6-semialdehyde + H+  (cytosol)
   Genes: mtv:RVBD_0781

4. 3,4-Dihydroxy-L-Phenylalanine:Oxygen Oxidoreductase, EC 1.10.3.1
   O2 + 2 L-Dopa -> 2 Dopaquinone + 2 H2O  (cytosol)

Subsystem: Tyrosine metabolism